AGORA2 Enterococcus faecalis B4267: Fructose and mannose metabolism
Organism: Enterococcus faecalis B4267
11 reactions and 9 genes.

1. D-Fructose 1-Phosphate D-Glyceraldehyde-3-Phosphate-Lyase (FBA2), EC 4.1.2.13
   D-Fructose 1-phosphate <=> Dihydroxyacetone phosphate + D-Glyceraldehyde  (cytosol)
   Genes: SQE_RS09170

2. Rhamnulose-1-phosphate aldolase (RMPA), EC 4.1.2.19
   L-Rhamnulose 1-phosphate <=> Dihydroxyacetone phosphate + (S)-lactaldehyde  (cytosol)
   Genes: SQE_RS20390

3. Hexokinase (D-Mannose:ATP) (HEX4), EC 2.7.1.1, 2.7.1.7
   ATP + D-Mannose => ADP + H+ + D-Mannose 6-phosphate  (cytosol)

4. Mannose-6-Phosphate Isomerase (MAN6PI), EC 5.3.1.8
   D-Mannose 6-phosphate <=> D-Fructose 6-phosphate  (cytosol)
   Genes: SQE_RS15555

5. mannitol-1-phosphate 5-dehydrogenase (M1PD), EC 1.1.1.17
   D-Mannitol 1-phosphate + NAD+ <=> D-Fructose 6-phosphate + H+ + NADH  (cytosol)
   Genes: SQE_RS20285

6. sorbitol-6-phosphate dehydrogenase (SBTPD), EC 1.1.1.140
   NAD+ + D-Sorbitol 6-phosphate <=> D-Fructose 6-phosphate + H+ + NADH  (cytosol)
   Genes: SQE_RS04120

7. Phosphomannomutase (PMANM), EC 5.4.2.8
   D-Mannose 1-phosphate <=> D-Mannose 6-phosphate  (cytosol)
   Genes: SQE_RS14940

8. L-rhamnose isomerase (RMI), EC 5.3.1.14
   L-Rhamnose <=> L-Rhamnulose  (cytosol)
   Genes: SQE_RS20385

9. rhamnulokinase (RMK), EC 2.7.1.5
   ATP + L-Rhamnulose => ADP + H+ + L-Rhamnulose 1-phosphate  (cytosol)
   Genes: SQE_RS20380

10. xylose isomerase (XYLI2), EC 5.3.1.5
   D-glucose <=> D-Fructose  (cytosol)
   Genes: SQE_RS06180

11. Hexokinase (D-Fructose:ATP) (HEX7), EC 2.7.1.1, 2.7.1.4
   ATP + D-Fructose => ADP + D-Fructose 6-phosphate + H+  (cytosol)